# Nucleotide metabolism - Microvirga ossetica
KEGG pathway moc01232
Organism: Microvirga ossetica (Prokaryotes > Bacteria > Alphaproteobacteria > Microvirga)
Projected from a reference pathway through KEGG orthologs, so not all of it need apply to this organism.
Class: Pathway map

## Guanine ribonucleotide biosynthesis, IMP => GDP,GTP (module M00050, complete in this genome)
Step 1: IMP => Xanthosine 5'-phosphate. IMP + NAD+ + H2O <=> Xanthosine 5'-phosphate + NADH + H+ (R01130, EC 1.1.1.205). Catalysed by IMP dehydrogenase: BB934_26665.
Step 2: Xanthosine 5'-phosphate => GMP. ATP + Xanthosine 5'-phosphate + Ammonia <=> AMP + Diphosphate + GMP (R01230, EC 6.3.5.2). Catalysed by GMP synthase (glutamine-hydrolysing): BB934_08370, BB934_13690, BB934_26680. Alternatively: ATP + Xanthosine 5'-phosphate + L-Glutamine + H2O <=> AMP + Diphosphate + GMP + L-Glutamate (R01231, EC 6.3.5.2). Catalysed by GMP synthase (glutamine-hydrolysing): BB934_08370, BB934_13690, BB934_26680.
Step 3: GMP <=> GDP. ATP + GMP <=> ADP + GDP (R00332, EC 2.7.4.8). Catalysed by guanylate kinase: BB934_22700.
Step 4: GDP <=> GTP. ATP + GDP <=> ADP + GTP (R00330, EC 2.7.4.6). Catalysed by nucleoside-diphosphate kinase: BB934_23280.

## Pyrimidine ribonucleotide biosynthesis, UMP => UDP/UTP,CDP/CTP (module M00052, complete in this genome)
Step 1: UMP <=> UDP. ATP + UMP <=> ADP + UDP (R00158, EC 2.7.4.22). Catalysed by uridylate kinase: BB934_27160.
Step 2: UDP <=> UTP. ATP + UDP <=> ADP + UTP (R00156, EC 2.7.4.6). Catalysed by nucleoside-diphosphate kinase: BB934_23280.
Step 3: UTP => CTP. ATP + UTP + Ammonia <=> ADP + Orthophosphate + CTP (R00571, EC 6.3.4.2). Catalysed by CTP synthase: BB934_27290. Alternatively: ATP + UTP + L-Glutamine + H2O <=> ADP + Orthophosphate + CTP + L-Glutamate (R00573, EC 6.3.4.2). Catalysed by CTP synthase: BB934_27290.
Step 4: CTP <=> CDP. ATP + CDP <=> ADP + CTP (R00570, EC 2.7.4.6). Catalysed by nucleoside-diphosphate kinase: BB934_23280.

## Adenine ribonucleotide degradation, AMP => Urate (module M00958, complete in this genome)
Step 1: AMP => IMP. Reaction R00181. No gene is listed for this step.
Step 2: IMP => Inosine. IMP + H2O <=> Inosine + Orthophosphate (R01126, EC 3.1.3.5). Catalysed by 5'/3'-nucleotidase: BB934_23475; 5'-nucleotidase / UDP-sugar diphosphatase: BB934_09130.
Step 3: From the substrate of step 1: AMP => Adenosine. AMP + H2O <=> Adenosine + Orthophosphate (R00183, EC 3.1.3.5). Catalysed by 5'/3'-nucleotidase: BB934_23475; 5'-nucleotidase / UDP-sugar diphosphatase: BB934_09130.
Step 4: Adenosine => Inosine. Adenosine + H2O <=> Inosine + Ammonia (R01560, EC 3.5.4.4). Catalysed by purine-nucleoside/S-methyl-5'-thioadenosine phosphorylase / adenosine deaminase: BB934_18260.
Step 5: Inosine <=> Hypoxanthine. Inosine + Orthophosphate <=> Hypoxanthine + alpha-D-Ribose 1-phosphate (R01863, EC 2.4.2.1). Catalysed by purine-nucleoside phosphorylase: BB934_17390; purine-nucleoside/S-methyl-5'-thioadenosine phosphorylase / adenosine deaminase: BB934_18260.
Step 6: Hypoxanthine => Xanthine. Hypoxanthine + NAD+ + H2O <=> Xanthine + NADH + H+ (R01768, EC 1.17.1.4). Catalysed by xanthine dehydrogenase YagR molybdenum-binding subunit: BB934_01005, BB934_32585, BB934_34710, BB934_34900, BB934_37035, BB934_37275; xanthine dehydrogenase YagS FAD-binding subunit: BB934_01010, BB934_32590, BB934_34715, BB934_34905, BB934_37040, BB934_37270; xanthine dehydrogenase small subunit: BB934_04320; xanthine dehydrogenase large subunit: BB934_04315; xanthine dehydrogenase YagT iron-sulfur-binding subunit: BB934_01015, BB934_32595, BB934_34720, BB934_34910, BB934_37045, BB934_37265.
Step 7: Xanthine => Urate. Xanthine + NAD+ + H2O <=> Urate + NADH + H+ (R02103, EC 1.17.1.4). Catalysed by xanthine dehydrogenase YagR molybdenum-binding subunit: BB934_01005, BB934_32585, BB934_34710, BB934_34900, BB934_37035, BB934_37275; xanthine dehydrogenase YagS FAD-binding subunit: BB934_01010, BB934_32590, BB934_34715, BB934_34905, BB934_37040, BB934_37270; xanthine dehydrogenase small subunit: BB934_04320; xanthine dehydrogenase large subunit: BB934_04315; xanthine dehydrogenase YagT iron-sulfur-binding subunit: BB934_01015, BB934_32595, BB934_34720, BB934_34910, BB934_37045, BB934_37265.

## Adenine ribonucleotide biosynthesis, IMP => ADP,ATP (module M00049, complete in this genome)
Step 1: IMP => N6-(1,2-Dicarboxyethyl)-AMP. GTP + IMP + L-Aspartate <=> GDP + Orthophosphate + N6-(1,2-Dicarboxyethyl)-AMP (R01135, EC 6.3.4.4). Catalysed by adenylosuccinate synthase: BB934_08360.
Step 2: N6-(1,2-Dicarboxyethyl)-AMP => AMP. N6-(1,2-Dicarboxyethyl)-AMP <=> Fumarate + AMP (R01083, EC 4.3.2.2). Catalysed by adenylosuccinate lyase: BB934_20415.
Step 3: AMP <=> ADP. ATP + AMP <=> 2 ADP (R00127, EC 2.7.4.3). Catalysed by adenylate kinase: BB934_21020, BB934_44755.
Step 4: ADP <=> ATP. ATP + NDP <=> ADP + Nucleoside triphosphate (R00331, EC 2.7.4.6). Catalysed by nucleoside-diphosphate kinase: BB934_23280.

## Guanine ribonucleotide degradation, GMP => Urate (module M00959, complete in this genome)
Step 1: GMP => Guanosine. GMP + H2O <=> Guanosine + Orthophosphate (R01227, EC 3.1.3.5). Catalysed by 5'/3'-nucleotidase: BB934_23475; 5'-nucleotidase / UDP-sugar diphosphatase: BB934_09130.
Step 2: Guanosine <=> Guanine. Guanosine + Orthophosphate <=> Guanine + alpha-D-Ribose 1-phosphate (R02147, EC 2.4.2.1). Catalysed by purine-nucleoside phosphorylase: BB934_17390; purine-nucleoside/S-methyl-5'-thioadenosine phosphorylase / adenosine deaminase: BB934_18260.
Step 3: Guanine => Xanthine. Guanine + H2O <=> Xanthine + Ammonia (R01676, EC 3.5.4.3). Catalysed by guanine deaminase: BB934_04305.
Step 4: Xanthine => Urate. Reaction R02103 (BB934_01005, BB934_32585, BB934_34710, BB934_34900, BB934_37035, BB934_37275, BB934_01010, BB934_32590, BB934_34715, BB934_34905, BB934_37040, BB934_37270, BB934_04320, BB934_04315, BB934_01015, BB934_32595, BB934_34720, BB934_34910, BB934_37045, BB934_37265), as in step 7 of module M00958.

## Deoxyribonucleotide biosynthesis, ADP/GDP/CDP/UDP => dATP/dGTP/dCTP/dUTP (module M00053, partly present)
Step 1: ADP => dADP. dADP + Thioredoxin disulfide + H2O <=> Thioredoxin + ADP (R02017, EC 1.17.4.1). Catalysed by ribonucleoside-diphosphate reductase alpha chain: BB934_01740.
Step 2: dADP <=> dATP. ATP + dADP <=> ADP + dATP (R01137, EC 2.7.4.6). Catalysed by nucleoside-diphosphate kinase: BB934_23280.
Step 3: New starting compound: GDP => dGDP. dGDP + Thioredoxin disulfide + H2O <=> GDP + Thioredoxin (R02019, EC 1.17.4.1). Catalysed by ribonucleoside-diphosphate reductase alpha chain: BB934_01740.
Step 4: dGDP <=> dGTP. ATP + dGDP <=> ADP + dGTP (R01857, EC 2.7.4.6). Catalysed by nucleoside-diphosphate kinase: BB934_23280.
Step 5: New starting compound: CDP => dCDP. dCDP + Thioredoxin disulfide + H2O <=> Thioredoxin + CDP (R02024, EC 1.17.4.1). Catalysed by ribonucleoside-diphosphate reductase alpha chain: BB934_01740.
Step 6: dCDP <=> dCTP. ATP + dCDP <=> ADP + dCTP (R02326, EC 2.7.4.6). Catalysed by nucleoside-diphosphate kinase: BB934_23280.
Step 7: New starting compound: UDP <=> dUDP. dUDP + Thioredoxin disulfide + H2O <=> Thioredoxin + UDP (R02018, EC 1.17.4.1). Catalysed by ribonucleoside-diphosphate reductase alpha chain: BB934_01740.
Step 8: dUDP <=> dUTP. ATP + dUDP <=> ADP + dUTP (R02331, EC 2.7.4.6). Catalysed by nucleoside-diphosphate kinase: BB934_23280.

## Pyrimidine deoxyribonucleotide biosynthesis, UDP => dTTP (module M00938, partly present)
Step 1: UDP <=> dUDP. Reaction R02018 (BB934_01740), as in step 7 of module M00053.
Step 2: dUDP <=> dUTP. Reaction R02331 (BB934_23280), as in step 8 of module M00053.
Step 3: dUTP => dUMP. dUTP + H2O <=> dUMP + Diphosphate (R02100, EC 3.6.1.23). Catalysed by dUTP diphosphatase: BB934_11445.
Step 4: dUMP => dTMP. dUMP + 5,10-Methylenetetrahydrofolate <=> Dihydrofolate + dTMP (R02101, EC 2.1.1.45). Catalysed by thymidylate synthase: BB934_19280.
Step 5: dTMP => dTDP. ATP + dTMP <=> ADP + dTDP (R02094, EC 2.7.4.9). Catalysed by dTMP kinase: BB934_00070.
Step 6: dTDP <=> dTTP. ATP + dTDP <=> ADP + dTTP (R02093, EC 2.7.4.6). Catalysed by nucleoside-diphosphate kinase: BB934_23280.

## Further reactions
* AMP => Adenine. AMP + H2O <=> Adenine + D-Ribose 5-phosphate (R00182, EC 3.2.2.4). Catalysed by AMP nucleosidase: BB934_18960.
* Adenine <=> AMP. AMP + Diphosphate <=> Adenine + 5-Phospho-alpha-D-ribose 1-diphosphate (R00190, EC 2.4.2.7). Catalysed by adenine phosphoribosyltransferase: BB934_18125.
* Adenine => Hypoxanthine. Adenine + H2O <=> Hypoxanthine + Ammonia (R01244, EC 3.5.4.2). Catalysed by adenine deaminase: BB934_00930, BB934_26505.
* Hypoxanthine => IMP. IMP + Diphosphate <=> Hypoxanthine + 5-Phospho-alpha-D-ribose 1-diphosphate (R01132, EC 2.4.2.8). Catalysed by hypoxanthine phosphoribosyltransferase: BB934_14560.
* dGTP => Deoxyguanosine. dGTP + H2O <=> Deoxyguanosine + Triphosphate (R01856, EC 3.1.5.1). Catalysed by dGTPase: BB934_23420.
* dGMP => Deoxyguanosine. dGMP + H2O <=> Deoxyguanosine + Orthophosphate (R01968, EC 3.1.3.5, 3.1.3.89). Catalysed by 5'/3'-nucleotidase: BB934_23475; 5'-nucleotidase: BB934_05650; 5'-nucleotidase / UDP-sugar diphosphatase: BB934_09130.
* Deoxyguanosine <=> Guanine. Deoxyguanosine + Orthophosphate <=> Guanine + 2-Deoxy-D-ribose 1-phosphate (R01969, EC 2.4.2.1). Catalysed by purine-nucleoside phosphorylase: BB934_17390.
* Guanine => GMP. GMP + Diphosphate <=> Guanine + 5-Phospho-alpha-D-ribose 1-diphosphate (R01229, EC 2.4.2.22, 2.4.2.8). Catalysed by hypoxanthine phosphoribosyltransferase: BB934_14560; xanthine phosphoribosyltransferase: BB934_20535.
* dGMP <=> dGDP. ATP + dGMP <=> ADP + dGDP (R02090, EC 2.7.4.8). Catalysed by guanylate kinase: BB934_22700.
* Uracil => UMP. UMP + Diphosphate <=> Uracil + 5-Phospho-alpha-D-ribose 1-diphosphate (R00966, EC 2.4.2.9). Catalysed by uracil phosphoribosyltransferase: BB934_17430.
* UMP => Uridine. UMP + H2O <=> Uridine + Orthophosphate (R00963, EC 3.1.3.5). Catalysed by 5'/3'-nucleotidase: BB934_23475; 5'-nucleotidase / UDP-sugar diphosphatase: BB934_09130.
* CMP => Cytidine. CMP + H2O <=> Cytidine + Orthophosphate (R00511, EC 3.1.3.5). Catalysed by 5'/3'-nucleotidase: BB934_23475; 5'-nucleotidase / UDP-sugar diphosphatase: BB934_09130.
* CMP <=> CDP. ATP + CMP <=> ADP + CDP (R00512, EC 2.7.4.25). Catalysed by CMP/dCMP kinase: BB934_17205.
* Cytidine => Uridine. Cytidine + H2O <=> Uridine + Ammonia (R01878, EC 3.5.4.5). Catalysed by cytidine deaminase: BB934_17385.
* dUMP => dUDP. ATP + dUMP <=> ADP + dUDP (R02098, EC 2.7.4.9). Catalysed by dTMP kinase: BB934_00070.
* dUMP => Deoxyuridine. dUMP + H2O <=> Deoxyuridine + Orthophosphate (R02102, EC 3.1.3.5, 3.1.3.89). Catalysed by 5'/3'-nucleotidase: BB934_23475; 5'-nucleotidase: BB934_05650; 5'-nucleotidase / UDP-sugar diphosphatase: BB934_09130.
* Deoxyuridine => dUMP. ATP + Deoxyuridine <=> ADP + dUMP (R02099, EC 2.7.1.21). Catalysed by thymidine kinase: BB934_14080.
* dCMP => Deoxycytidine. dCMP + H2O <=> Deoxycytidine + Orthophosphate (R01664, EC 3.1.3.5, 3.1.3.89). Catalysed by 5'/3'-nucleotidase: BB934_23475; 5'-nucleotidase: BB934_05650; 5'-nucleotidase / UDP-sugar diphosphatase: BB934_09130.
* dCMP <=> dCDP. ATP + dCMP <=> ADP + dCDP (R01665, EC 2.7.4.25). Catalysed by CMP/dCMP kinase: BB934_17205.
* Deoxycytidine => Deoxyuridine. Deoxycytidine + H2O <=> Deoxyuridine + Ammonia (R02485, EC 3.5.4.5). Catalysed by cytidine deaminase: BB934_17385.
* dCTP => dUTP. dCTP + H2O <=> dUTP + Ammonia (R02325, EC 3.5.4.13). Catalysed by dCTP deaminase: BB934_07955.
* dTMP => Thymidine. dTMP + H2O <=> Thymidine + Orthophosphate (R01569, EC 3.1.3.5, 3.1.3.89). Catalysed by 5'/3'-nucleotidase: BB934_23475; 5'-nucleotidase: BB934_05650; 5'-nucleotidase / UDP-sugar diphosphatase: BB934_09130.
* Thymidine => dTMP. ATP + Thymidine <=> ADP + dTMP (R01567, EC 2.7.1.21). Catalysed by thymidine kinase: BB934_14080.
* Thymidine <=> Thymine. Thymidine + Orthophosphate <=> Thymine + 2-Deoxy-D-ribose 1-phosphate (R01570, EC 2.4.2.4). Catalysed by thymidine phosphorylase: BB934_17400.
* dTTP => dTMP. dTTP + H2O <=> dTMP + Diphosphate (R11323, EC 3.6.1.9, 3.6.1.-). Catalysed by nucleoside triphosphate diphosphatase: BB934_00020; nucleoside triphosphate pyrophosphatase: BB934_04045, BB934_12785.
* Adenosine <=> Adenine. Adenosine + Orthophosphate <=> Adenine + alpha-D-Ribose 1-phosphate (R01561, EC 2.4.2.1). Catalysed by purine-nucleoside phosphorylase: BB934_17390; purine-nucleoside/S-methyl-5'-thioadenosine phosphorylase / adenosine deaminase: BB934_18260.
* Xanthine => Xanthosine 5'-phosphate. Xanthosine 5'-phosphate + Diphosphate <=> Xanthine + 5-Phospho-alpha-D-ribose 1-diphosphate (R02142, EC 2.4.2.22, 2.4.2.8). Catalysed by hypoxanthine phosphoribosyltransferase: BB934_14560; xanthine phosphoribosyltransferase: BB934_20535.
* Xanthosine 5'-phosphate => Xanthosine. Xanthosine 5'-phosphate + H2O <=> Xanthosine + Orthophosphate (R02719, EC 3.1.3.5). Catalysed by 5'/3'-nucleotidase: BB934_23475; 5'-nucleotidase / UDP-sugar diphosphatase: BB934_09130.
* Xanthosine <=> Xanthine. Xanthosine + Orthophosphate <=> Xanthine + alpha-D-Ribose 1-phosphate (R02297, EC 2.4.2.1). Catalysed by purine-nucleoside phosphorylase: BB934_17390.
* ATP => AMP. ATP + H2O <=> AMP + Diphosphate (R00087, EC 3.6.1.9). Catalysed by nucleoside triphosphate diphosphatase: BB934_00020.
* GTP => GMP. GTP + H2O <=> GMP + Diphosphate (R00426, EC 3.6.1.9). Catalysed by nucleoside triphosphate diphosphatase: BB934_00020.
* UTP => UMP. UTP + H2O <=> UMP + Diphosphate (R00662, EC 3.6.1.9, 3.6.1.-). Catalysed by nucleoside triphosphate diphosphatase: BB934_00020; nucleoside triphosphate pyrophosphatase: BB934_04045, BB934_12785.
* CTP => CMP. CTP + H2O <=> CMP + Diphosphate (R00515, EC 3.6.1.9, 3.6.1.-). Catalysed by nucleoside triphosphate diphosphatase: BB934_00020; nucleoside triphosphate pyrophosphatase: BB934_04045, BB934_12785.
* XTP => Xanthosine 5'-phosphate. XTP + H2O <=> Xanthosine 5'-phosphate + Diphosphate (R02720, EC 3.6.1.66). Catalysed by XTP/dITP diphosphohydrolase: BB934_16960.
* dIDP <=> dITP. ATP + dIDP <=> ADP + dITP (R03530, EC 2.7.4.6). Catalysed by nucleoside-diphosphate kinase: BB934_23280.
* dITP => 2'-Deoxyinosine 5'-phosphate. dITP + H2O <=> 2'-Deoxyinosine 5'-phosphate + Diphosphate (R03531, EC 3.6.1.66). Catalysed by XTP/dITP diphosphohydrolase: BB934_16960.
* 2'-Deoxyinosine 5'-phosphate => Deoxyinosine. 2'-Deoxyinosine 5'-phosphate + H2O <=> Deoxyinosine + Orthophosphate (R12958, EC 3.1.3.5, 3.1.3.89). Catalysed by 5'/3'-nucleotidase: BB934_23475; 5'-nucleotidase: BB934_05650; 5'-nucleotidase / UDP-sugar diphosphatase: BB934_09130.
* Deoxyinosine <=> Hypoxanthine. Deoxyinosine + Orthophosphate <=> Hypoxanthine + 2-Deoxy-D-ribose 1-phosphate (R02748, EC 2.4.2.1). Catalysed by purine-nucleoside phosphorylase: BB934_17390.
* IDP <=> ITP. ATP + IDP <=> ADP + ITP (R00722, EC 2.7.4.6). Catalysed by nucleoside-diphosphate kinase: BB934_23280.
* dAMP <=> dADP. ATP + dAMP <=> ADP + dADP (R01547, EC 2.7.4.3). Catalysed by adenylate kinase: BB934_21020, BB934_44755.
* dAMP => Deoxyadenosine. dAMP + H2O <=> Deoxyadenosine + Orthophosphate (R02088, EC 3.1.3.5, 3.1.3.89). Catalysed by 5'/3'-nucleotidase: BB934_23475; 5'-nucleotidase: BB934_05650; 5'-nucleotidase / UDP-sugar diphosphatase: BB934_09130.
* Deoxyadenosine <=> Adenine. Deoxyadenosine + Orthophosphate <=> Adenine + 2-Deoxy-D-ribose 1-phosphate (R02557, EC 2.4.2.1). Catalysed by purine-nucleoside phosphorylase: BB934_17390.

## Modules complete in this genome
* Adenine ribonucleotide biosynthesis, IMP => ADP,ATP (M00049)
* Guanine ribonucleotide biosynthesis, IMP => GDP,GTP (M00050)
* Pyrimidine ribonucleotide biosynthesis, UMP => UDP/UTP,CDP/CTP (M00052)
* Guanine ribonucleotide degradation, GMP => Urate (M00959)
* Adenine ribonucleotide degradation, AMP => Urate (M00958)
